Lactobacillus acetotolerans strain BM-LA14527 (Tjmoutinho/Lactobacillus): Alanine, aspartate and glutamate metabolism
Organism: Lactobacillus acetotolerans
8 reactions and 7 genes.
The model file names no subsystems; reactions are grouped by the subsystem or pathway that their identifiers have in BiGG, VMH, KEGG or MetaCyc, so a group may be only a fragment of its pathway.

- H2O + NADP + 4-Oxobutanoate -> NADPH + Succinate + 2 H+ in the cytosol. Succinate-semialdehyde:NADP+ oxidoreductase (EC 1.2.1.16, 1.2.1.79), encoded by 1600_._6_._peg_._451.
- H2O + N-Acetyl-L-aspartate <-> Acetate + L-Aspartate in the cytosol. N-Acetyl-L-aspartate amidohydrolase (EC 3.5.1.15), encoded by 1600_._6_._peg_._1408.
- H2O + ATP + L-Aspartate + L-Glutamine -> PPi + AMP + L-Glutamate + 2 H+ + L-Asparagine in the cytosol. L-aspartate:L-glutamine amido-ligase (AMP-forming) (EC 6.3.5.4), encoded by 1600_._6_._peg_._1024.
- ATP + NH3 + L-Glutamate -> ADP + Phosphate + L-Glutamine + H+ in the cytosol. L-Glutamate:ammonia ligase (ADP-forming) (EC 6.3.1.2), encoded by 1600_._6_._peg_._122.
- 2-Oxoglutarate + L-Aspartate <-> L-Glutamate + Oxaloacetate in the cytosol. L-Aspartate:2-oxoglutarate aminotransferase (EC 2.6.1.1), encoded by 1600_._6_._peg_._1124.
- ATP + NH3 + L-Aspartate -> PPi + AMP + 2 H+ + L-Asparagine in the cytosol. L-Aspartate:ammonia ligase (AMP-forming) (EC 6.3.1.1, 6.3.5.4), encoded by 1600_._6_._peg_._1188.
- H2O + NAD + 4-Oxobutanoate -> NADH + Succinate + 2 H+ in the cytosol. Succinate-semialdehyde:NAD+ oxidoreductase (EC 1.2.1.16, 1.2.1.24), encoded by 1600_._6_._peg_._451.
- H2O + 2 ATP + CO2 + NH3 <-> 2 ADP + Phosphate + 3 H+ + Carbamoylphosphate in the cytosol. Carbon-dioxide:ammonia ligase (ADP-forming,carbamate-phosphorylating) (EC 6.3.4.16, 6.3.4.16-), encoded by 1600_._6_._peg_._635.

Genes: 1600_._6_._peg_._451, 1600_._6_._peg_._1024, 1600_._6_._peg_._1408, 1600_._6_._peg_._1188, 1600_._6_._peg_._122, 1600_._6_._peg_._635, 1600_._6_._peg_._1124